One subsystem of Clostridium bartlettii DSM 16795 (cgj-tang/MAMBO_MCMC_run), a genome-scale metabolic model of Intestinibacter bartlettii DSM 16795: 3 reactions and 3 genes.
The model file names no subsystems; reactions are grouped by the subsystem or pathway that their identifiers have in BiGG, VMH, KEGG or MetaCyc, so a group may be only a fragment of its pathway.

- AMP + triphosphate(5-) <=> ADP + Diphosphate in the cytosol. adenylate kinase (Inorganic triphosphate) (EC 2.7.4.3), encoded by 0000000.0.peg.113.
- 5-amino-1-(5-phospho-D-ribosyl)imidazole + ATP + Bicarbonate => 5-amino-1-(5-phospho-D-ribosyl)imidazole-4-carboxylate + ADP + proton + hydrogenphosphate in the cytosol. Phosphoribosylaminoimidazole carboxylase (EC 4.1.1.21), encoded by 445973.7.peg.554.
- ATP + Ammonium + UTP => ADP + CTP + 2 proton + hydrogenphosphate in the cytosol. CTP synthase (NH3) (EC 6.3.4.2), encoded by 0000000.0.peg.1949.

Genes: 0000000.0.peg.113, 445973.7.peg.554, 0000000.0.peg.1949

Subsystem: Nucleotide Metabolism